Result_Arabidopsis_CoreModel (ankueken/SCC): light reactions
Organism: Arabidopsis thaliana
5 reactions and 55 genes.

reaction | equation | compartment | EC | gene rule | PMID
PSII_h: photosystem II | 4 Photon [chloroplast] + 2 Oxidized plastoquinone [chloroplast] + 2 H2O, water [chloroplast] + 4 H+, proton [chloroplast] => 2 Reduced plastoquinone [chloroplast] + O2, oxygen [chloroplast] + 4 H+, proton [compartment l] | several | 1.10.3.9 | 2*(psbA and psbB and psbC and psbD and psbE and psbF and psbH and psbI and psbJ and psbK and psbL and psbM and psbN and (PSBO1 or PSBO2) and PSBP-1 and (PSBQA or PSBQ-2) and PSBR and NPQ4 and psbT and PSBTN and PSBW and PSBX and PSBY and psbZ) | -
ATPase_h | 14 H+, proton [compartment l] + 3 Adenosine diphosphate [chloroplast] + 3 Orthophosphate [chloroplast] <=> 3 H2O, water [chloroplast] + 11 H+, proton [chloroplast] + 3 Adenosine triphosphate [chloroplast] | several | 3.6.3.14 | FNR1 and FNR2 | -
Cytb6f_h: cytochrom b6f complex | 2 H+, proton [chloroplast] + Reduced plastoquinone [chloroplast] + 2 Oxidized plastocyanin [chloroplast] => Oxidized plastoquinone [chloroplast] + 4 H+, proton [compartment l] + 2 Reduced plastocyanin [chloroplast] | several | 1.10.99.1 | 2*(petA and petB and PETC and petD and petG and petL and AT2G26500 and petN) | -
PSI_h: photosystem I | Photon + Reduced plastocyanin + Oxidized ferredoxin => Oxidized plastocyanin + Reduced ferredoxin | chloroplast | 1.97.1.12 | psaA and psaB and psaC and (PSAD-1 or PSAD-2) and (PSAE-1 or PSAE-2) and PSAF and PSAG and (PSAH-1 or PSAH2) and psaI and psaJ and PSAK and PSAL and PSAN and PSAO and PSI-P | -
Fd-NADPR_h: ferredoxin-NADP reductase | H+, proton + 2 Reduced ferredoxin + Nicotinamide adenine dinucleotide phosphate => 2 Oxidized ferredoxin + Nicotinamide adenine dinucleotide phosphate - reduced | chloroplast | 1.18.1.2 | FNR1 and FNR2 | -